Riboflavin metabolism in Desulfovibrio africanus str. Walvis Bay
Subsystem of Path2Models BMID000000141461, a genome-scale metabolic model of Desulfovibrio africanus str. Walvis Bay. It holds 9 reactions and 6 genes.
The model assigns no subsystems; reactions are grouped by the KEGG pathway of their KEGG reaction, so a group may be only a fragment of its pathway. Arrows are two-way because the pipeline did not curate directions.

1. ATP:FMN adenylyltransferase (MNXR55426_i), EC 2.7.7.2
   H(+) + ATP + flavin mononucleotide ⇌ diphosphate(3-) + FAD  (intracellular)
   Genes: Desaf_1308
   KEGG R00161

2. GTP 7,8-8,9-dihydrolase (diphosphate-forming) (MNXR2835_i), EC 3.5.4.25
   3 H2O + GTP ⇌ 2 H(+) + diphosphate(3-) + formate + 2,5-diamino-4-hydroxy-6-(5-phosphonatoribosylamino)pyrimidine(3-)  (intracellular)
   Genes: Desaf_2342
   KEGG R00425

3. 2,5-Diamino-6-hydroxy-4-(5-phosphoribosylamino)-pyrimidine 2-aminohydrolase (MNXR1583_i), EC 3.5.4.26
   H(+) + H2O + 2,5-diamino-4-hydroxy-6-(5-phosphonatoribosylamino)pyrimidine(3-) ⇌ NH4(+) + 5-amino-6-(5-phospho-D-ribosylamino)uracil  (intracellular)
   Genes: Desaf_2344
   KEGG R03459

4. 5-amino-6-(5-phosphoribitylamino)uracil:NADP+ 1'-oxidoreductase (MNXR745_i), EC 1.1.1.193
   H(+) + 5-amino-6-(5-phospho-D-ribosylamino)uracil + NADPH ⇌ 5-amino-6-(5-phospho-D-ribitylamino)uracil + NADP(+)  (intracellular)
   Genes: Desaf_2344
   KEGG R03458

5. D-ribulose 5-phosphate formate-lyase (L-3,4-dihydroxybutan-2-one 4-phosphate-forming) (MNXR55201_i), EC 4.1.99.12
   H(+) + 1-deoxy-L-glycero-tetrulose 4-phosphate + formate ⇌ D-ribulose 5-phosphate(2-)  (intracellular)
   Genes: Desaf_2342 or Desaf_3398
   KEGG R07281

6. ATP:riboflavin 5'-phosphotransferase (MNXR55877_i), EC 2.7.1.26
   H(+) + flavin mononucleotide + ADP ⇌ riboflavin + ATP  (intracellular)
   Genes: Desaf_1308
   KEGG R00549

7. 6,7-Dimethyl-8-(1-D-ribityl)lumazine:6,7-dimethyl-8-(1-D-ribityl)lumazine 2,3-butanediyltransferase (MNXR4584_i), EC 2.5.1.9
   H(+) + riboflavin + 5-amino-6-(D-ribitylamino)uracil ⇌ H(+) + 2 6,7-dimethyl-8-(1-D-ribityl)lumazine  (intracellular)
   Genes: Desaf_2343
   KEGG R00066

8. 5-amino-6-(D-ribitylamino)uracil butanedionetransferase (MNXR55878_i), EC 2.5.1.78, 2.5.1.9
   H(+) + 6,7-dimethyl-8-(1-D-ribityl)lumazine + 2 H2O + phosphate ⇌ H(+) + 1-deoxy-L-glycero-tetrulose 4-phosphate + 5-amino-6-(D-ribitylamino)uracil  (intracellular)
   Genes: Desaf_2341
   KEGG R04457

9. CTP:riboflavin 5'-phosphotransferase (MNXR57281_i), EC 2.7.1.161
   H(+) + CDP + flavin mononucleotide ⇌ riboflavin + CTP(3-)  (intracellular)
   Genes: Desaf_1308
   KEGG R08574

Genes: Desaf_2342, Desaf_3398, Desaf_1308, Desaf_2344, Desaf_2341, Desaf_2343